ecoli_k12 (kshitijtandon/fisabio-gapseq-workshop): L-arabinose degradation I
Organism: an organism or community that the file does not name
7 reactions and 5 genes.

1. ATP:D-ribulose 5-phosphotransferase (rxn01114_c0), EC 2.7.1.16
   ATP + D-Ribulose → H+ + ADP + D-Ribulose5-phosphate  (cytosol)
   Genes: NP_414605.1

2. L-Arabinose aldose-ketose-isomerase (rxn01292_c0), EC 5.3.1.4
   L-Arabinose ⇌ L-Ribulose  (cytosol)
   Genes: NP_414604.1

3. ATP:L-ribulose 5-phosphotransferase (rxn01763_c0), EC 2.7.1.16
   ATP + L-Ribulose → H+ + ADP + L-ribulose-5-phosphate  (cytosol)
   Genes: NP_414605.1

4. L-ribulose-5-phosphate 4-epimerase (rxn04082_c0), EC 5.1.3.4
   L-ribulose-5-phosphate ⇌ D-Xylulose5-phosphate  (cytosol)
   Genes: NP_414603.1 or NP_418040.1 or NP_418619.1

5. L-Arabinose aldose-ketose-isomerase (rxn15244_c0), EC 5.3.1.4
   beta-L-Arabinose ⇌ L-Ribulose  (cytosol)
   Genes: NP_414604.1

6. L-Arabinose aldose-ketose-isomerase (rxn15245_c0), EC 5.3.1.4
   alpha-L-Arabinose ⇌ L-Ribulose  (cytosol)
   Genes: NP_414604.1

7. ATP:D-ribulose 5-phosphotransferase (rxn15219_c0), EC 2.7.1.16
   ATP + alpha-D-Ribulose → H+ + ADP + D-Ribulose5-phosphate  (cytosol)
   Genes: NP_414605.1